CoA synthesis in Escherichia coli FRIK1996
Subsystem of AGORA2 Escherichia coli FRIK1996, a genome-scale metabolic model of Escherichia coli FRIK1996, version 2.01. It holds 13 reactions and 12 genes.

1. ATP:Pantothenate 4-Phosphotransferase (r0578), EC 2.7.1.33
   ATP + pantetheine ⇌ ADP + H+ + Pantetheine 4-phosphate  (cytosol)
   Genes: 1005475.3.4918_7.peg

2. Phosphopantetheine Adenylyltransferase (Ec 2.7.7.3) (PTPAT)
   ATP + H+ + Pantetheine 4-phosphate → Dephospho-CoA + Diphosphate  (cytosol)
   Genes: 1005475.3.4521_15.peg

3. Dephospho Coenzyme A Kinase (DPCOAK), EC 2.7.1.24
   ATP + Dephospho-CoA → ADP + CoA + H+  (cytosol)
   Genes: 1005475.3.332_12.peg

4. 2 dehydropantoate formaldehyde lyase 3 methyl 2 oxobutanoate forming (2DHPL)
   2-Dehydropantoate ⇌ 3-methyl-2-oxobutanoate + formaldehyde  (cytosol)
   Genes: ECFRIK1996_RS01835

5. 3-methyl-2-oxobutanoate hydroxymethyltransferase (MOHMT), EC 2.1.2.11
   3-methyl-2-oxobutanoate + H2O + 5,10-Methylenetetrahydrofolate → 2-Dehydropantoate + 5,6,7,8-Tetrahydrofolate  (cytosol)
   Genes: 1005475.3.364.peg

6. 2-dehydropantoate 2-reductase (DPR), EC 1.1.1.169
   2-Dehydropantoate + H+ + NADPH → NADP+ + (R)-Pantoate  (cytosol)
   Genes: 1005475.3.718.peg

7. pantothenate synthase (PANTS), EC 6.3.2.1
   beta-alanine + ATP + (R)-Pantoate → AMP + H+ + (R)-Pantothenate + Diphosphate  (cytosol)
   Genes: 1005475.3.363.peg

8. Pantothenate Kinase (PNTK), EC 2.7.1.33
   ATP + (R)-Pantothenate → D-4-Phosphopantothenate + ADP + H+  (cytosol)
   Genes: 1005475.3.4918_7.peg

9. Phosphopantothenate-Cysteine Ligase (PPNCL3), EC 6.3.2.-, 6.3.2.5
   D-4-Phosphopantothenate + ATP + L-cysteine → N-((R)-4-Phosphopantothenoyl)-L-cysteine + AMP + H+ + Diphosphate  (cytosol)
   Genes: ECFRIK1996_RS03825

10. Phosphopantothenoylcysteine Decarboxylase (PPCDC), EC 4.1.1.36
   N-((R)-4-Phosphopantothenoyl)-L-cysteine + H+ → CO2 + Pantetheine 4-phosphate  (cytosol)
   Genes: 1005475.3.4526.peg

11. (R)-4-Phosphopantothenate:L-Cysteine Ligase Ec:6.3.2.5 (r0671)
   D-4-Phosphopantothenate + CTP + L-cysteine → N-((R)-4-Phosphopantothenoyl)-L-cysteine + CMP + H+ + Diphosphate  (cytosol)
   Genes: 1005475.3.4526.peg

12. acyl-carrier protein synthase (ACPS1), EC 2.7.8.7
   apoprotein + CoA → acyl carrier protein + H+ + adenosine 3,5-bismonophosphate(4-)  (cytosol)
   Genes: ECFRIK1996_RS09000 or ECFRIK1996_RS18255

13. [acyl-carrier-protein] phosphodiesterase (ACPpds), EC 3.1.4.14
   acyl carrier protein + H2O → apoprotein + H+ + Pantetheine 4-phosphate  (cytosol)
   Genes: ECFRIK1996_RS22095